A KEGG organism pathway
Organism: Metamycoplasma salivarium (Prokaryotes > Bacteria > Mycoplasmatota > Metamycoplasma)
The steps and any description are KEGG's general ones. This genome's genes are matched to them by orthology.

Reactions:
alpha-D-Glucose 6-phosphate <=> D-Fructose 6-phosphate (R13199, EC 5.3.1.9). Catalysed by glucose-6-phosphate isomerase: pgi_2 (NCTC10113_01401).

The pathway described above: Biosynthesis of nucleotide sugars - Metamycoplasma salivarium
KEGG pathway msai01250
Class: Pathway map
